Lactobacillus reuteri strain 609l (Tjmoutinho/Lactobacillus): Fatty acid elongation
Organism: Limosilactobacillus reuteri
13 reactions and 2 genes.
The model file names no subsystems; reactions are grouped by the subsystem or pathway that their identifiers have in BiGG, VMH, KEGG or MetaCyc, so a group may be only a fragment of its pathway.

reaction | equation | compartment | EC | gene rule | PMID
rxn03239_c: (S)-3-Hydroxyhexadecanoyl-CoA:NAD+ oxidoreductase | NAD + (S)-3-Hydroxyhexadecanoyl-CoA ⇌ NADH + H+ + 3-Oxopalmitoyl-CoA | cytosol | 1.1.1.211, 1.1.1.35 | 1598_._317_._peg_._1186 or 1598_._317_._peg_._1186 | -
rxn02804_c: myristoyl-CoA:acetylCoA C-myristoyltransferase | Acetyl-CoA + Myristoyl-CoA ⇌ CoA + 3-Oxopalmitoyl-CoA | cytosol | 2.3.1.155, 2.3.1.16 | 1598_._317_._peg_._1140 | -
rxn03248_c: Hexanoyl-CoA:acetyl-CoA C-acyltransferase | Acetyl-CoA + Hexanoyl-CoA ⇌ CoA + 3-Oxooctanoyl-CoA | cytosol | 2.3.1.16 | 1598_._317_._peg_._1140 | -
rxn03246_c: (S)-Hydroxyoctanoyl-CoA:NAD+ oxidoreductase | NAD + (S)-Hydroxyoctanoyl-CoA ⇌ NADH + H+ + 3-Oxooctanoyl-CoA | cytosol | 1.1.1.211, 1.1.1.35 | 1598_._317_._peg_._1186 or 1598_._317_._peg_._1186 | -
rxn06777_c: (S)-3-Hydroxytetradecanoyl-CoA:NAD+ oxidoreductase | NAD + (S)-3-Hydroxytetradecanoyl-CoA ⇌ NADH + H+ + 3-Oxotetradecanoyl-CoA | cytosol | 1.1.1.211, 1.1.1.35 | 1598_._317_._peg_._1186 or 1598_._317_._peg_._1186 | -
rxn06510_c: Lauroyl-CoA:acetyl-CoA C-acyltransferase | Acetyl-CoA + Lauroyl-CoA ⇌ CoA + 3-Oxotetradecanoyl-CoA | cytosol | 2.3.1.16 | 1598_._317_._peg_._1140 | -
rxn03244_c: (S)-Hydroxydecanoyl-CoA:NAD+ oxidoreductase | NAD + (S)-Hydroxydecanoyl-CoA ⇌ NADH + H+ + 3-Oxodecanoyl-CoA | cytosol | 1.1.1.211, 1.1.1.35 | 1598_._317_._peg_._1186 or 1598_._317_._peg_._1186 | -
rxn02680_c: Octanoyl-CoA:acetyl-CoA C-acyltransferase | Acetyl-CoA + Octanoyl-CoA ⇌ CoA + 3-Oxodecanoyl-CoA | cytosol | 2.3.1.16 | 1598_._317_._peg_._1140 | -
rxn03243_c: Decanoyl-CoA:acetyl-CoA C-acyltransferase | Acetyl-CoA + Decanoyl-CoA ⇌ CoA + 3-Oxododecanoyl-CoA | cytosol | 2.3.1.16 | 1598_._317_._peg_._1140 | -
rxn03242_c: (S)-3-Hydroxydodecanoyl-CoA:NAD+ oxidoreductase | NAD + (S)-3-Hydroxydodecanoyl-CoA ⇌ NADH + H+ + 3-Oxododecanoyl-CoA | cytosol | 1.1.1.211, 1.1.1.35 | 1598_._317_._peg_._1186 or 1598_._317_._peg_._1186 | -
rxn06037_c: (3S)-3-Hydroxyacyl-CoA:NAD+ oxidoreductase | NAD + (S)-3-Hydroxyacyl-CoA ⇌ NADH + H+ + 3-Oxoacyl-CoA | cytosol | 1.1.1.-, 1.1.1.211, 1.1.1.35 | 1598_._317_._peg_._1186 | -
rxn03249_c: (S)-Hydroxyhexanoyl-CoA:NAD+ oxidoreductase | NAD + (S)-Hydroxyhexanoyl-CoA ⇌ NADH + H+ + 3-Oxohexanoyl-CoA | cytosol | 1.1.1.211, 1.1.1.35 | 1598_._317_._peg_._1186 or 1598_._317_._peg_._1186 | -
rxn00874_c: butanoyl-CoA:acetyl-CoA C-butanoyltransferase | Acetyl-CoA + Butyryl-CoA ⇌ CoA + 3-Oxohexanoyl-CoA | cytosol | 2.3.1.16, 2.3.1.9 | 1598_._317_._peg_._1140 or 1598_._317_._peg_._1140 | -